Transport, Inner Membrane in an organism or community that the file does not name (part 2 of 2)
Subsystem of merged_model_2293 (alyamahmoud/coinfection_modeling), a genome-scale metabolic model of an organism or community that the file does not name. It holds 194 reactions and 132 genes.

100. phosphatidate transport via ABC system (n-C18:1, periplasm) (vch_PA181abcpp)
   ATP [c vch] + H2O [c vch] + 1,2-dioctadec-11-enoyl-sn-glycerol 3-phosphate [c vch] -> ADP [c vch] + H+ [c vch] + Phosphate [c vch] + 1,2-dioctadec-11-enoyl-sn-glycerol 3-phosphate [p vch]
   Genes: VC1878

101. phenylacetaldehyde reversible transport via proton symport (periplasm) (vch_PACALDt2rpp)
   H+ [p vch] + Phenylacetaldehyde [p vch] <-> H+ [c vch] + Phenylacetaldehyde [c vch]

102. phosphatidylethanolamine transport via ABC system (n-C12:0, periplasm) (vch_PE120abcpp)
   ATP [c vch] + H2O [c vch] + phosphatidylethanolamine (didodecanoyl, n-C12:0) [c vch] -> ADP [c vch] + H+ [c vch] + Phosphate [c vch] + phosphatidylethanolamine (didodecanoyl, n-C12:0) [p vch]
   Genes: VC1878

103. phosphatidylethanolamine transport via ABC system (n-C14:0, periplasm) (vch_PE140abcpp)
   ATP [c vch] + H2O [c vch] + phosphatidylethanolamine (ditetradecanoyl, n-C14:0) [c vch] -> ADP [c vch] + H+ [c vch] + Phosphate [c vch] + phosphatidylethanolamine (ditetradecanoyl, n-C14:0) [p vch]
   Genes: VC1878

104. phosphatidylethanolamine transport via ABC system (n-C14:1, periplasm) (vch_PE141abcpp)
   ATP [c vch] + H2O [c vch] + phosphatidylethanolamine (ditetradec-7-enoyl, n-C14:1) [c vch] -> ADP [c vch] + H+ [c vch] + Phosphate [c vch] + phosphatidylethanolamine (ditetradec-7-enoyl, n-C14:1) [p vch]
   Genes: VC1878

105. phosphatidylethanolamine transport via ABC system (n-C16:0, periplasm) (vch_PE160abcpp)
   ATP [c vch] + H2O [c vch] + phosphatidylethanolamine (dihexadecanoyl, n-C16:0) [c vch] -> ADP [c vch] + H+ [c vch] + Phosphate [c vch] + phosphatidylethanolamine (dihexadecanoyl, n-C16:0) [p vch]
   Genes: VC1878

106. phosphatidylethanolamine transport via ABC system (n-C16:1, periplasm) (vch_PE161abcpp)
   ATP [c vch] + H2O [c vch] + phosphatidylethanolamine (dihexadec-9enoyl, n-C16:1) [c vch] -> ADP [c vch] + H+ [c vch] + Phosphate [c vch] + phosphatidylethanolamine (dihexadec-9enoyl, n-C16:1) [p vch]
   Genes: VC1878

107. phosphatidylethanolamine transport via ABC system (n-C18:0, periplasm) (vch_PE180abcpp)
   ATP [c vch] + H2O [c vch] + phosphatidylethanolamine (dioctadecanoyl, n-C18:0) [c vch] -> ADP [c vch] + H+ [c vch] + Phosphate [c vch] + phosphatidylethanolamine (dioctadecanoyl, n-C18:0) [p vch]
   Genes: VC1878

108. phosphatidylethanolamine transport via ABC system (n-C18:1, periplasm) (vch_PE181abcpp)
   ATP [c vch] + H2O [c vch] + phosphatidylethanolamine (dioctadec-11-enoyl, n-C18:1) [c vch] -> ADP [c vch] + H+ [c vch] + Phosphate [c vch] + phosphatidylethanolamine (dioctadec-11-enoyl, n-C18:1) [p vch]
   Genes: VC1878

109. phosphatidylglycerol transport via ABC system (n-C12:0, periplasm) (vch_PG120abcpp)
   ATP [c vch] + H2O [c vch] + Phosphatidylglycerol (didodecanoyl, n-C12:0) [c vch] -> ADP [c vch] + H+ [c vch] + Phosphate [c vch] + Phosphatidylglycerol (didodecanoyl, n-C12:0) [p vch]
   Genes: VC1878

110. phosphatidylglycerol transport via ABC system (n-C14:0, periplasm) (vch_PG140abcpp)
   ATP [c vch] + H2O [c vch] + Phosphatidylglycerol (ditetradecanoyl, n-C14:0) [c vch] -> ADP [c vch] + H+ [c vch] + Phosphate [c vch] + Phosphatidylglycerol (ditetradecanoyl, n-C14:0) [p vch]
   Genes: VC1878

111. phosphatidylglycerol transport via ABC system (n-C14:1, periplasm) (vch_PG141abcpp)
   ATP [c vch] + H2O [c vch] + Phosphatidylglycerol (ditetradec-7-enoyl, n-C14:1) [c vch] -> ADP [c vch] + H+ [c vch] + Phosphate [c vch] + Phosphatidylglycerol (ditetradec-7-enoyl, n-C14:1) [p vch]
   Genes: VC1878

112. phosphatidylglycerol transport via ABC system (n-C16:0, periplasm) (vch_PG160abcpp)
   ATP [c vch] + H2O [c vch] + Phosphatidylglycerol (dihexadecanoyl, n-C16:0) [c vch] -> ADP [c vch] + H+ [c vch] + Phosphate [c vch] + Phosphatidylglycerol (dihexadecanoyl, n-C16:0) [p vch]
   Genes: VC1878

113. phosphatidylglycerol transport via ABC system (n-C16:1, periplasm) (vch_PG161abcpp)
   ATP [c vch] + H2O [c vch] + Phosphatidylglycerol (dihexadec-9-enoyl, n-C16:1) [c vch] -> ADP [c vch] + H+ [c vch] + Phosphate [c vch] + Phosphatidylglycerol (dihexadec-9-enoyl, n-C16:1) [p vch]
   Genes: VC1878

114. phosphatidylglycerol transport via ABC system (n-C18:0, periplasm) (vch_PG180abcpp)
   ATP [c vch] + H2O [c vch] + Phosphatidylglycerol (dioctadecanoyl, n-C18:0) [c vch] -> ADP [c vch] + H+ [c vch] + Phosphate [c vch] + Phosphatidylglycerol (dioctadecanoyl, n-C18:0) [p vch]
   Genes: VC1878

115. phosphatidylglycerol transport via ABC system (n-C18:1, periplasm) (vch_PG181abcpp)
   ATP [c vch] + H2O [c vch] + Phosphatidylglycerol (dioctadec-11-enoyl, n-C18:1) [c vch] -> ADP [c vch] + H+ [c vch] + Phosphate [c vch] + Phosphatidylglycerol (dioctadec-11-enoyl, n-C18:1) [p vch]
   Genes: VC1878

116. phosphatidylglycerophosphate transport via ABC system (n-C12:0, periplasm) (vch_PGP120abcpp)
   ATP [c vch] + H2O [c vch] + Phosphatidylglycerophosphate (didodecanoyl, n-C12:0) [c vch] -> ADP [c vch] + H+ [c vch] + Phosphate [c vch] + Phosphatidylglycerophosphate (didodecanoyl, n-C12:0) [p vch]
   Genes: VC1878

117. phosphatidylglycerophosphate transport via ABC system (n-C14:0, periplasm) (vch_PGP140abcpp)
   ATP [c vch] + H2O [c vch] + Phosphatidylglycerophosphate (ditetradecanoyl, n-C14:0) [c vch] -> ADP [c vch] + H+ [c vch] + Phosphate [c vch] + Phosphatidylglycerophosphate (ditetradecanoyl, n-C14:0) [p vch]
   Genes: VC1878

118. phosphatidylglycerophosphate transport via ABC system (n-C14:1, periplasm) (vch_PGP141abcpp)
   ATP [c vch] + H2O [c vch] + Phosphatidylglycerophosphate (ditetradec-7-enoyl, n-C14:1) [c vch] -> ADP [c vch] + H+ [c vch] + Phosphate [c vch] + Phosphatidylglycerophosphate (ditetradec-7-enoyl, n-C14:1) [p vch]
   Genes: VC1878

119. phosphatidylglycerophosphate transport via ABC system (n-C16:0, periplasm) (vch_PGP160abcpp)
   ATP [c vch] + H2O [c vch] + Phosphatidylglycerophosphate (dihexadecanoyl, n-C16:0) [c vch] -> ADP [c vch] + H+ [c vch] + Phosphate [c vch] + Phosphatidylglycerophosphate (dihexadecanoyl, n-C16:0) [p vch]
   Genes: VC1878

120. phosphatidylglycerophosphate transport via ABC system (n-C16:1, periplasm) (vch_PGP161abcpp)
   ATP [c vch] + H2O [c vch] + Phosphatidylglycerophosphate (dihexadec-9-enoyl, n-C16:1) [c vch] -> ADP [c vch] + H+ [c vch] + Phosphate [c vch] + Phosphatidylglycerophosphate (dihexadec-9-enoyl, n-C16:1) [p vch]
   Genes: VC1878

121. phosphatidylglycerophosphate transport via ABC system (n-C18:0, periplasm) (vch_PGP180abcpp)
   ATP [c vch] + H2O [c vch] + Phosphatidylglycerophosphate (dioctadecanoyl, n-C18:0) [c vch] -> ADP [c vch] + H+ [c vch] + Phosphate [c vch] + Phosphatidylglycerophosphate (dioctadecanoyl, n-C18:0) [p vch]
   Genes: VC1878

122. phosphatidylglycerophosphate transport via ABC system (n-C18:1, periplasm) (vch_PGP181abcpp)
   ATP [c vch] + H2O [c vch] + Phosphatidylglycerophosphate (dioctadec-11-enoyl, n-C18:1) [c vch] -> ADP [c vch] + H+ [c vch] + Phosphate [c vch] + Phosphatidylglycerophosphate (dioctadec-11-enoyl, n-C18:1) [p vch]
   Genes: VC1878

123. protoheme transport via ABC system (periplasm) (vch_PHEMEabcpp)
   ATP [c vch] + H2O [c vch] + Protoheme [c vch] -> ADP [c vch] + H+ [c vch] + Phosphate [c vch] + Protoheme [p vch]
   Genes: VC2057 and VC2056 and VC2055 and VC2054 and VC2053

124. propanal transport via channel (periplasm) (vch_PPALtpp)
   Propanal [c vch] <-> Propanal [p vch]

125. Na+/Propionate symporter (periplasm) (vch_PPAt4pp)
   Sodium [p vch] + Propionate (n-C3:0) [p vch] -> Sodium [c vch] + Propionate (n-C3:0) [c vch]
   Genes: VCA1071

126. 3-phenylpropionate transport via proton symport, reversible (periplasm) (vch_PPPNt2rpp)
   H+ [p vch] + Phenylpropanoate [p vch] <-> H+ [c vch] + Phenylpropanoate [c vch]
   Genes: VC0302

127. Na+/Proline-L symporter (periplasm) (vch_PROt4pp)
   Sodium [p vch] + L-Proline [p vch] -> Sodium [c vch] + L-Proline [c vch]
   Genes: VCA1071

128. psicoselysine transport via proton symport (periplasm) (vch_PSCLYSt2pp)
   H+ [p vch] + psicoselysine [p vch] -> H+ [c vch] + psicoselysine [c vch]
   Genes: VC2618

129. putrescine transport via ABC system (periplasm) (vch_PTRCabcpp)
   ATP [c vch] + H2O [c vch] + Putrescine [p vch] -> ADP [c vch] + H+ [c vch] + Phosphate [c vch] + Putrescine [c vch]
   Genes: VC1428 and VC1427 and VC1426 and (VC1425 or VC0704 or VC1424 or VCA1113)

130. putrescine transport in via proton symport (vch_PTRCt2pp)
   H+ [p vch] + Putrescine [p vch] -> H+ [c vch] + Putrescine [c vch]
   Genes: VCA1062

131. pyridoxamine import (vch_PYDAMtpp)
   Pyridoxamine [p vch] -> Pyridoxamine [c vch]

132. pyridoxine import (vch_PYDXNtpp)
   Pyridoxine [p vch] -> Pyridoxine [c vch]

133. pyridoxal import (vch_PYDXtpp)
   Pyridoxal [p vch] -> Pyridoxal [c vch]

134. Quinate transport (periplasm) (vch_QUIN2tpp)
   Quinate [p vch] <-> Quinate [c vch]

135. D-ribose transport via ABC system (periplasm) (vch_RIBabcpp)
   ATP [c vch] + H2O [c vch] + D-Ribose [p vch] -> ADP [c vch] + H+ [c vch] + Phosphate [c vch] + D-Ribose [c vch]
   Genes: VCA0130 or (VCA0128 and VCA0127)

136. L-serine reversible transport via proton symport (periplasm) (vch_SERt2rpp)
   H+ [p vch] + L-Serine [p vch] <-> H+ [c vch] + L-Serine [c vch]
   Genes: VC1301 or VC1658

137. L-serine via sodium symport (periplasm) (vch_SERt4pp)
   Sodium [p vch] + L-Serine [p vch] -> Sodium [c vch] + L-Serine [c vch]
   Genes: VCA0036

138. spermidine transport via ABC system (periplasm) (vch_SPMDabcpp)
   ATP [c vch] + H2O [c vch] + Spermidine [p vch] -> ADP [c vch] + H+ [c vch] + Phosphate [c vch] + Spermidine [c vch]
   Genes: VC1428 or VC1426 or VC1425 or VC0704 or VC1424 or VCA1113 or VC1427

139. sucrose transport via PEP:Pyr  (periplasm) (vch_SUCptspp)
   Phosphoenolpyruvate [c vch] + Sucrose [p vch] -> Pyruvate [c vch] + Sucrose 6-phosphate [c vch]
   Genes: VCA0653

140. D-tartrate transport via proton symport (3 H) (periplasm) (vch_TARTt2_3pp)
   3 H+ [p vch] + D-tartrate [p vch] -> 3 H+ [c vch] + D-tartrate [c vch]
   Genes: VCA0205

141. thiol:disulfide reductase (DsbC) (vch_TDSR1)
   fused thiol:disulfide interchange protein (reduced) [c vch] + protein disulfide isomerase II (oxidized) [p vch] -> fused thiol:disulfide interchange protein (oxidized) [c vch] + protein disulfide isomerase II (reduced) [p vch]
   Genes: VC2418 and VC2701

142. thiol:disulfide reductase (DsbG) (vch_TDSR2)
   fused thiol:disulfide interchange protein (reduced) [c vch] + periplasmic disulfide isomerase/thiol-disulphide oxidase (oxidized) [p vch] -> fused thiol:disulfide interchange protein (oxidized) [c vch] + periplasmic disulfide isomerase/thiol-disulphide oxidase (reduced) [p vch]
   Genes: VC2701 and VC2418

143. thiamine transport via ABC system (periplasm) (vch_THMabcpp)
   ATP [c vch] + H2O [c vch] + Thiamin [p vch] -> ADP [c vch] + H+ [c vch] + Phosphate [c vch] + Thiamin [c vch]
   Genes: VC2539 and VC2538 and VC2537

144. thymine transport out via proton antiport (periplasm) (vch_THYMt3pp)
   Thymine [c vch] + H+ [p vch] -> H+ [c vch] + Thymine [p vch]

145. trehalose transport via PEP:Pyr PTS (periplasm) (vch_TREptspp)
   Phosphoenolpyruvate [c vch] + Trehalose [p vch] -> Pyruvate [c vch] + alpha,alpha'-Trehalose 6-phosphate [c vch]
   Genes: VC0964 and VC0966 and VC0965 and VC0910

146. L-tryptophan reversible transport via proton symport (periplasm) (vch_TRPt2rpp)
   H+ [p vch] + L-Tryptophan [p vch] <-> H+ [c vch] + L-Tryptophan [c vch]
   Genes: VCA0160

147. uracil transport in via proton symport (periplasm) (vch_URAt2pp)
   H+ [p vch] + Uracil [p vch] -> H+ [c vch] + Uracil [c vch]
   Genes: VCA0245

148. L-valine reversible transport via proton symport (periplasm) (vch_VALt2rpp)
   H+ [p vch] + L-Valine [p vch] <-> H+ [c vch] + L-Valine [c vch]
   Genes: VC0662

149. xanthine transport in via proton symport (periplasm) (vch_XANt2pp)
   H+ [p vch] + Xanthine [p vch] -> H+ [c vch] + Xanthine [c vch]
   Genes: VC2712

150. xanthine reversible transport (periplasm) (vch_XANtpp)
   Xanthine [p vch] <-> Xanthine [c vch]

151. 1-deoxy-d-xyluose transport (vch_DXYLUDtpp)
   1-deoxy-D-xylulose [p vch] + H+ [p vch] -> 1-deoxy-D-xylulose [c vch] + H+ [c vch]

152. D-glycerate transport via proton symport, reversible (periplasm) (vch_GLYCAt2rpp)
   (R)-Glycerate [p vch] + H+ [p vch] <-> (R)-Glycerate [c vch] + H+ [c vch]
   Genes: VC0286 or VCA0904

153. 2-oxoglutarate reversible transport via symport (periplasm) (vch_AKGt2rpp)
   2-Oxoglutarate [p vch] + H+ [p vch] <-> 2-Oxoglutarate [c vch] + H+ [c vch]

154. adenosine transport in via proton symport (periplasm) (vch_ADNt2ppr)
   Adenosine [p vch] + H+ [p vch] <-> Adenosine [c vch] + H+ [c vch]

155. L-Cysteinylglycine (Cys-Gly) transport via ABC system (periplasm) (vch_CGLYabcpp)
   ATP [c vch] + H2O [c vch] + Cys-Gly [p vch] -> ADP [c vch] + Cys-Gly [c vch] + H+ [c vch] + Phosphate [c vch]

156. cytidine transport in via proton symport, reversible (periplasm) (vch_CYTDt2rpp)
   Cytidine [p vch] + H+ [p vch] <-> Cytidine [c vch] + H+ [c vch]

157. D-alanine transport in via proton symport (periplasm) (vch_DALAt2pp)
   D-Alanine [p vch] + H+ [p vch] -> D-Alanine [c vch] + H+ [c vch]

158. deoxyadenosine transport in via proton symport (periplasm) (vch_DADNt2pp)
   Deoxyadenosine [p vch] + H+ [p vch] -> Deoxyadenosine [c vch] + H+ [c vch]

159. deoxycytidine transport in via proton symport (periplasm) (vch_DCYTt2pp)
   Deoxycytidine [p vch] + H+ [p vch] -> Deoxycytidine [c vch] + H+ [c vch]

160. deoxyguanosine transport in via proton symport (periplasm) (vch_DGSNt2pp)
   Deoxyguanosine [p vch] + H+ [p vch] -> Deoxyguanosine [c vch] + H+ [c vch]

161. deoxyinosine transport in via proton symport (periplasm) (vch_DINSt2pp)
   Deoxyinosine [p vch] + H+ [p vch] -> Deoxyinosine [c vch] + H+ [c vch]

162. deoxyuridine transport in via proton symport (periplasm) (vch_DURIt2pp)
   Deoxyuridine [p vch] + H+ [p vch] -> Deoxyuridine [c vch] + H+ [c vch]

163. Fructose-6-phosphate transport via phosphate antiport (periplasm) (vch_F6Pt6_2pp)
   2 Phosphate [c vch] + D-Fructose 6-phosphate [p vch] -> D-Fructose 6-phosphate [c vch] + 2 Phosphate [p vch]

164. D-Glucosamine 6-phosphate transport via phosphate antiport (periplasm) (vch_GAM6Pt6_2pp)
   2 Phosphate [c vch] + D-Glucosamine 6-phosphate [p vch] -> D-Glucosamine 6-phosphate [c vch] + 2 Phosphate [p vch]

165. Glucose-6-phosphate transport via phosphate antiport (periplasm) (vch_G6Pt6_2pp)
   2 Phosphate [c vch] + D-Glucose 6-phosphate [p vch] -> D-Glucose 6-phosphate [c vch] + 2 Phosphate [p vch]

166. L-lactate transport via proton symport (periplasm) (lactate permease) metacyc (vch_L-LACt2pp)
   H+ [p vch] + L-Lactate [p vch] <-> H+ [c vch] + L-Lactate [c vch]
   Genes: VCA0983

167. Mannose-6-phosphate transport via phosphate antiport (periplasm) (vch_MAN6Pt6_2pp)
   2 Phosphate [c vch] + D-Mannose 6-phosphate [p vch] -> D-Mannose 6-phosphate [c vch] + 2 Phosphate [p vch]

168. D-serine transport in via proton symport (periplasm) (vch_DSERt2pp)
   H+ [p vch] + D-Serine [p vch] -> H+ [c vch] + D-Serine [c vch]

169. glycerol transport via channel (periplasm) (vch_GLYCtpp)
   Glycerol [c vch] <-> Glycerol [p vch]

170. guanosine transport in via proton symport (periplasm) (vch_GSNt2pp)
   Guanosine [p vch] + H+ [p vch] -> Guanosine [c vch] + H+ [c vch]

171. inosine transport in via proton symport, reversible (periplasm) (vch_INSt2rpp)
   H+ [p vch] + Inosine [p vch] <-> H+ [c vch] + Inosine [c vch]

172. N-acetylneuraminate proton symport (periplasm) (vch_ACNAMt2pp)
   N-Acetylneuraminate [p vch] + H+ [p vch] -> N-Acetylneuraminate [c vch] + H+ [c vch]

173. Acetoacetyl-CoA synthetase (EC 6.2.1.16) metacyc (vch_ACAC)
   Acetoacetate + ATP + Coenzyme A -> Acetoacetyl-CoA + AMP + Diphosphate  (c vch)
   Genes: VCA0829

174. 4-hydroxybenzoate transport (periplasm) (vch_4hbzt)
   4-Hydroxybenzoate [c vch] <-> 4-Hydroxybenzoate [p vch]
   Genes: VCA0669

175. arginine/ornithine antiporter (periplasm) (vch_ARGORNt7pp)
   Ornithine [c vch] + L-Arginine [p vch] <-> L-Arginine [c vch] + Ornithine [p vch]
   Genes: VC0433 or VC1862 or VC1864

176. L-arginine transport out via proton antiport (cytoplasm to periplasm) (vch_ARGt3pp)
   L-Arginine [c vch] + H+ [p vch] -> H+ [c vch] + L-Arginine [p vch]
   Genes: VC0481

177. L-arginine transport via ABC system (periplasm) (vch_ARGabcpp)
   ATP [c vch] + H2O [c vch] + L-Arginine [p vch] -> ADP [c vch] + L-Arginine [c vch] + H+ [c vch] + Phosphate [c vch]
   Genes: VCA0759 and artJ and VCA0757 and VCA0760 and VCA0758

178. Lysine/Cadaverine antiporter (periplasm) (vch_CADVtpp)
   1,5-Diaminopentane [c vch] + H+ [p vch] + L-Lysine [p vch] -> H+ [c vch] + L-Lysine [c vch] + 1,5-Diaminopentane [p vch]
   Genes: VC0280

179. L-lysine transport out via proton antiport (cytoplasm to periplasm) (vch_LYSt3pp)
   L-Lysine [c vch] + H+ [p vch] -> H+ [c vch] + L-Lysine [p vch]
   Genes: VC0481

180. L-cysteine export via ABC system (cytoplasm to periplasm) (vch_CYSabc2pp)
   ATP [c vch] + L-Cysteine [c vch] + H2O [c vch] -> ADP [c vch] + H+ [c vch] + Phosphate [c vch] + L-Cysteine [p vch]
   Genes: VC1180 and VC1181

181. L-cysteine uptake via ABC system (periplasm) (vch_CYSabcpp)
   ATP [c vch] + H2O [c vch] + L-Cysteine [p vch] -> ADP [c vch] + L-Cysteine [c vch] + H+ [c vch] + Phosphate [c vch]

182. formate transport via proton symport (uptake only, periplasm) (vch_FORt2pp)
   Formate [p vch] + H+ [p vch] -> Formate [c vch] + H+ [c vch]
   Genes: VC1695 or VCA0540

183. formate transport via diffusion (cytoplasm to periplasm) (vch_FORtppi)
   Formate [c vch] -> Formate [p vch]
   Genes: VC1695 or VCA0540

184. glutathione export via ABC system (cytoplasm to periplasm) (vch_GTHRDabc2pp)
   ATP [c vch] + Reduced glutathione [c vch] + H2O [c vch] -> ADP [c vch] + H+ [c vch] + Phosphate [c vch] + Reduced glutathione [p vch]
   Genes: VC1180 and VC1181

185. Reduced glutathione via ABC system (periplasm) (vch_GTHRDabcpp)
   ATP [c vch] + H2O [c vch] + Reduced glutathione [p vch] -> ADP [c vch] + Reduced glutathione [c vch] + H+ [c vch] + Phosphate [c vch]

186. Malate transport via proton symport (3 H) (periplasm) (vch_MALt2_3pp)
   3 H+ [p vch] + L-Malate [p vch] -> 3 H+ [c vch] + L-Malate [c vch]
   Genes: VCA0205 or VC2699

187. L-malate transport via proton antiport (periplasm) (vch_MALt3pp)
   L-Malate [c vch] + 2 H+ [p vch] <-> 2 H+ [c vch] + L-Malate [p vch]
   Genes: VC2037

188. succinate:malate antiporter (periplasm) (vch_SUCMALtpp)
   Succinate [c vch] + L-Malate [p vch] -> L-Malate [c vch] + Succinate [p vch]
   Genes: VC2699 or VCA0205 or VCA0665 Closed in the default model.

189. Succintate transport via proton symport (3 H) (periplasm) (vch_SUCCt2_3pp)
   3 H+ [p vch] + Succinate [p vch] -> 3 H+ [c vch] + Succinate [c vch]
   Genes: VCA0205 or VC2699

190. succinate:aspartate antiporter (periplasm) (vch_SUCASPtpp)
   Succinate [c vch] + L-Aspartate [p vch] -> L-Aspartate [c vch] + Succinate [p vch]
   Genes: VC2699 or VCA0205 or VCA0665 Closed in the default model.

191. succinate:fumarate antiporter (periplasm) (vch_SUCFUMtpp)
   Succinate [c vch] + Fumarate [p vch] -> Fumarate [c vch] + Succinate [p vch]
   Genes: VCA0205 or VCA0665 or VC2699 Closed in the default model.

192. succinate:D-tartrate antiporter (periplasm) (vch_SUCTARTtpp)
   Succinate [c vch] + D-tartrate [p vch] -> D-tartrate [c vch] + Succinate [p vch]
   Genes: VCA0205 Closed in the default model.

193. L-threonine efflux transport via proton antiport (periplasm) (vch_THRt2pp)
   L-Threonine [c vch] + H+ [p vch] -> H+ [c vch] + L-Threonine [p vch]
   Genes: VC1311

194. L-threonine  via sodium symport (periplasm) (vch_THRt4pp)
   Sodium [p vch] + L-Threonine [p vch] -> Sodium [c vch] + L-Threonine [c vch]
   Genes: VCA0036